Pathway: Carbon fixation pathways in prokaryotes - Sphingomonas sp. CL5.1
KEGG pathway spcl00720
Organism: Sphingomonas sp. CL5.1 (Prokaryotes > Bacteria > Alphaproteobacteria > Sphingomonas)
Projected from a reference pathway through KEGG orthologs, so not all of it need apply to this organism.
Class: Metabolism > Energy metabolism

[Reductive citrate cycle (Arnon-Buchanan cycle) (module M00173, partly present)]
(1) Acetyl-CoA => Pyruvate. 2 Reduced ferredoxin + Acetyl-CoA + CO2 + 2 H+ <=> 2 Oxidized ferredoxin + Pyruvate + CoA (R01196, EC 1.2.7.11). Catalysed by 2-oxoglutarate/2-oxoacid ferredoxin oxidoreductase subunit alpha: F9288_08310; 2-oxoglutarate/2-oxoacid ferredoxin oxidoreductase subunit beta: F9288_08315.
(2) Pyruvate => Phosphoenolpyruvate. ATP + Pyruvate + Orthophosphate <=> AMP + Phosphoenolpyruvate + Diphosphate (R00206, EC 2.7.9.1). Catalysed by pyruvate, orthophosphate dikinase: F9288_20705.
(3) Phosphoenolpyruvate => Oxaloacetate. Orthophosphate + Oxaloacetate <=> H2O + Phosphoenolpyruvate + CO2 (R00345, EC 4.1.1.31). Catalysed by phosphoenolpyruvate carboxylase: ppc (F9288_00275).
(4) Oxaloacetate => (S)-Malate. (S)-Malate + NAD+ <=> Oxaloacetate + NADH + H+ (R00342, EC 1.1.1.37). Catalysed by malate dehydrogenase: mdh (F9288_19795).
(5) (S)-Malate <=> Fumarate. (S)-Malate <=> Fumarate + H2O (R01082, EC 4.2.1.2). Catalysed by fumarate hydratase, class I: F9288_08745; fumarate hydratase, class II: fumC (F9288_10835).
(6) Fumarate <=> Succinate. Quinone + Succinate <=> Hydroquinone + Fumarate (R02164, EC 1.3.5.1). Catalysed by succinate dehydrogenase flavoprotein subunit: F9288_20215; succinate dehydrogenase iron-sulfur subunit: F9288_19780; succinate dehydrogenase cytochrome b subunit: sdhC (F9288_20205); succinate dehydrogenase membrane anchor subunit: sdhD (F9288_20210).
(7) Succinate => Succinyl-CoA. ATP + Succinate + CoA <=> ADP + Orthophosphate + Succinyl-CoA (R00405, EC 6.2.1.5). Catalysed by succinyl-CoA synthetase alpha subunit: sucD (F9288_19800); succinyl-CoA synthetase beta subunit: sucC (F9288_04675).
(8) Succinyl-CoA => 2-Oxoglutarate. 2 Reduced ferredoxin + Succinyl-CoA + CO2 + 2 H+ <=> 2 Oxidized ferredoxin + 2-Oxoglutarate + CoA (R01197, EC 1.2.7.11, 1.2.7.3). Catalysed by 2-oxoglutarate/2-oxoacid ferredoxin oxidoreductase subunit alpha: F9288_08310; 2-oxoglutarate/2-oxoacid ferredoxin oxidoreductase subunit beta: F9288_08315.
(9) 2-Oxoglutarate => Isocitrate. Isocitrate + NADP+ <=> 2-Oxoglutarate + CO2 + NADPH + H+ (R00267, EC 1.1.1.42). Catalysed by isocitrate dehydrogenase: F9288_16590.
(10) Isocitrate => cis-Aconitate. Isocitrate <=> cis-Aconitate + H2O (R01900, EC 4.2.1.3). Catalysed by aconitate hydratase A / 2-methylisocitrate dehydratase: acnA (F9288_20875).
(11) cis-Aconitate => Citrate. Citrate <=> cis-Aconitate + H2O (R01325, EC 4.2.1.3). Catalysed by aconitate hydratase A / 2-methylisocitrate dehydratase: acnA.
(12) Citrate => (3S)-Citryl-CoA. Reaction R01322. No gene is listed for this step.
(13) (3S)-Citryl-CoA => Oxaloacetate + Acetyl-CoA. Reaction R00354. No gene is listed for this step.

[Further reactions]
- Acetyl-CoA => Malonyl-CoA. ATP + Acetyl-CoA + HCO3- <=> ADP + Orthophosphate + Malonyl-CoA (R00742, EC 6.4.1.2). Catalysed by acetyl-CoA carboxylase, biotin carboxylase subunit: accC (F9288_01960); acetyl-CoA carboxylase carboxyl transferase subunit alpha: F9288_15465; acetyl-CoA carboxylase carboxyl transferase subunit beta: F9288_14930; acetyl-CoA carboxylase biotin carboxyl carrier protein: F9288_01955.
- (S)-Methylmalonyl-CoA => (R)-Methylmalonyl-CoA. (R)-Methylmalonyl-CoA <=> (S)-Methylmalonyl-CoA (R02765, EC 5.1.99.1). Catalysed by methylmalonyl-CoA/ethylmalonyl-CoA epimerase: mce (F9288_18015).
- (R)-Methylmalonyl-CoA <=> Succinyl-CoA (R00833, EC 5.4.99.2). Catalysed by methylmalonyl-CoA mutase: scpA (F9288_18005).
- 2-Methylfumaryl-CoA <=> 3-Methylfumaryl-CoA (R09283, EC 5.4.1.3). Catalysed by 2-methylfumaryl-CoA isomerase: F9288_06605.
- 3-Methylfumaryl-CoA => (3S)-Citramalyl-CoA. 3-Methylfumaryl-CoA + H2O <=> (3S)-Citramalyl-CoA (R09282, EC 4.2.1.153). Catalysed by 3-methylfumaryl-CoA hydratase: F9288_06060, F9288_06595, F9288_11850.
- Acetoacetyl-CoA => Acetyl-CoA. 2 Acetyl-CoA <=> CoA + Acetoacetyl-CoA (R00238, EC 2.3.1.9). Catalysed by acetyl-CoA C-acetyltransferase: F9288_04950, F9288_05790, F9288_06035, F9288_06600, F9288_07685, F9288_11260.
- 10-Formyltetrahydrofolate => 5,10-Methenyltetrahydrofolate. 5,10-Methenyltetrahydrofolate + H2O <=> 10-Formyltetrahydrofolate + H+ (R01655, EC 3.5.4.9). Catalysed by methylenetetrahydrofolate dehydrogenase (NADP+) / methenyltetrahydrofolate cyclohydrolase: folD (F9288_02740).
- 5,10-Methenyltetrahydrofolate => 5,10-Methylenetetrahydrofolate. 5,10-Methylenetetrahydrofolate + NADP+ <=> 5,10-Methenyltetrahydrofolate + NADPH (R01220, EC 1.5.1.5). Catalysed by methylenetetrahydrofolate dehydrogenase (NADP+) / methenyltetrahydrofolate cyclohydrolase: folD.
- 5,10-Methylenetetrahydrofolate => 5-Methyltetrahydrofolate. 5-Methyltetrahydrofolate + NAD+ <=> 5,10-Methylenetetrahydrofolate + NADH + H+ (R07168, EC 1.5.1.54). Catalysed by methylenetetrahydrofolate reductase (NADH): metF (F9288_10330).
- Acetate => Acetyl-CoA. ATP + Acetate + CoA <=> AMP + Diphosphate + Acetyl-CoA (R00235, EC 6.2.1.1). Catalysed by acetyl-CoA synthetase: F9288_13860, F9288_13985, acs (F9288_18045).
